Cardiolipin Biosynthesis CL(14:0/16:0/20:2(11Z,14Z)/14:0) (SMP0199856, PW201549)

Organism: Homo sapiens
Category: Metabolic

Description
Cardiolipin (CL) is an important component of the inner mitochondrial membrane where it constitutes about 20% of the total lipid composition. It is essential for the optimal function of numerous enzymes that are involved in mitochondrial energy metabolism (Wikipedia). Cardiolipin biosynthesis occurs mainly in the mitochondria, but there also exists an alternative synthesis route for CDP-diacylglycerol that takes place in the endoplasmic reticulum. This second route may supplement this pathway. All membrane-localized enzymes are coloured dark green in the image. First, dihydroxyacetone phosphate (or glycerone phosphate) from glycolysis is used by the cytosolic enzyme glycerol-3-phosphate dehydrogenase [NAD(+)] to synthesize sn-glycerol 3-phosphate. Second, the mitochondrial outer membrane enzyme glycerol-3-phosphate acyltransferase esterifies an acyl-group to the sn-1 position of sn-glycerol 3-phosphate to form 1-acyl-sn-glycerol 3-phosphate (lysophosphatidic acid or LPA). Third, the enzyme 1-acyl-sn-glycerol-3-phosphate acyltransferase converts LPA into phosphatidic acid (PA or 1,2-diacyl-sn-glycerol 3-phosphate) by esterifying an acyl-group to the sn-2 position of the glycerol backbone. PA is then transferred to the inner mitochondrial membrane to continue cardiolipin synthesis. Fourth, magnesium-dependent phosphatidate cytidylyltransferase catalyzes the conversion of PA into CDP-diacylglycerol. Fifth, CDP-diacylglycerol--glycerol-3-phosphate 3-phosphatidyltransferase synthesizes phosphatidylglycerophosphate (PGP). Sixth, phosphatidylglycerophosphatase and protein-tyrosine phosphatase dephosphorylates PGP to form phosphatidylglycerol (PG). Last, cardiolipin synthase catalyzes the synthesis of cardiolipin by transferring a phosphatidyl group from a second CDP-diacylglycerol to PG. It requires a divalent metal cation cofactor.

Reactions among these elements
1. Dihydroxyacetone phosphate + NADH => Glycerol 3-phosphate + NAD; catalysed by Glycerol-3-phosphate dehydrogenase [NAD(+)], cytoplasmic (GPD1)
2. CDP-DG(14:0/16:0) + Glycerol 3-phosphate => PGP(14:0/16:0) + Cytidine monophosphate; catalysed by CDP-diacylglycerol--glycerol-3-phosphate 3-phosphatidyltransferase, mitochondrial
3. Tetradecanoyl-CoA  + Glycerol 3-phosphate => Coenzyme A + LysoPA(14:0/0:0); catalysed by Glycerol-3-phosphate acyltransferase (GPAM), glycerol-3-phosphate acyltransferase

Proteins
Glycerol-3-phosphate dehydrogenase [NAD(+)], cytoplasmic (GPD1, P21695); 1-Acyl-sn-glycerol-3-phosphate acyltransferase epsilon (AGPAT5, Q9NUQ2); Phosphatidate cytidylyltransferase 2 (CDS2, O95674); CDP-diacylglycerol--glycerol-3-phosphate 3-phosphatidyltransferase, mitochondrial (PGS1, Q32NB8); Phosphatidylglycerophosphatase and protein-tyrosine phosphatase 1 (PTPMT1, Q8WUK0); Cardiolipin synthase (CRLS1, Q9UJA2); Glycerol-3-phosphate acyltransferase

Genes in the diagram
GPAM

Metabolites
CDP-DG(14:0/16:0); Coenzyme A; Cytidine monophosphate; Cytidine triphosphate; Dihydroxyacetone phosphate; Glycerol 3-phosphate; Hydrogen Ion; LysoPA(14:0/0:0); NAD; NADH; PA(14:0/16:0); PG(16:0/16:0); PGP(14:0/16:0); Phosphate; Pyrophosphate; Tetradecanoyl-CoA ; Water

References
PMID 16678169, PMID 21173190, PMID 22409430, PMID 18238778, PMID 16460752, PMID 24549054, PMID 7772607, PMID 14702039, PMID 17974005